# Cardiolipin Biosynthesis CL(a-13:0/i-15:0/17:0/i-20:0) (SMP0562734)

Organism: Bos taurus
Category: Metabolite Pathway / Metabolic
Propagated by homology from SMP0396023

## Description
Cardiolipin (CL) is an important component of the inner mitochondrial membrane where it constitutes about 20% of the total lipid composition. It is essential for the optimal function of numerous enzymes that are involved in mitochondrial energy metabolism (Wikipedia). Cardiolipin biosynthesis occurs mainly in the mitochondria, but there also exists an alternative synthesis route for CDP-diacylglycerol that takes place in the endoplasmic reticulum. This second route may supplement this pathway. All membrane-localized enzymes are coloured dark green in the image. First, dihydroxyacetone phosphate (or glycerone phosphate) from glycolysis is used by the cytosolic enzyme glycerol-3-phosphate dehydrogenase [NAD(+)] to synthesize sn-glycerol 3-phosphate. Second, the mitochondrial outer membrane enzyme glycerol-3-phosphate acyltransferase esterifies an acyl-group to the sn-1 position of sn-glycerol 3-phosphate to form 1-acyl-sn-glycerol 3-phosphate (lysophosphatidic acid or LPA). Third, the enzyme 1-acyl-sn-glycerol-3-phosphate acyltransferase converts LPA into phosphatidic acid (PA or 1,2-diacyl-sn-glycerol 3-phosphate) by esterifying an acyl-group to the sn-2 position of the glycerol backbone. PA is then transferred to the inner mitochondrial membrane to continue cardiolipin synthesis. Fourth, magnesium-dependent phosphatidate cytidylyltransferase catalyzes the conversion of PA into CDP-diacylglycerol. Fifth, CDP-diacylglycerol--glycerol-3-phosphate 3-phosphatidyltransferase synthesizes phosphatidylglycerophosphate (PGP). Sixth, phosphatidylglycerophosphatase and protein-tyrosine phosphatase dephosphorylates PGP to form phosphatidylglycerol (PG). Last, cardiolipin synthase catalyzes the synthesis of cardiolipin by transferring a phosphatidyl group from a second CDP-diacylglycerol to PG. It requires a divalent metal cation cofactor.

## Proteins
Glycerol-3-phosphate dehydrogenase [NAD(+)], cytoplasmic (GPD1, Q5EA88); Glycerol-3-phosphate dehydrogenase [NAD(+)], cytoplasmic (GPD1, Q2HJE6); Phosphatidate cytidylyltransferase 2 (CDS2, A0JNC1); CDP-diacylglycerol--glycerol-3-phosphate 3-phosphatidyltransferase, mitochondrial (PGS1, Q2KJ28); Glycerol-3-phosphate acyltransferase; 1-Acyl-sn-glycerol-3-phosphate acyltransferase epsilon; Phosphatidylglycerophosphatase and protein-tyrosine phosphatase 1; Cardiolipin synthase

## Genes in the diagram
GPAM, AGPAT4, PTPMT1, CRLS1

## Metabolites
Anteisotridecanoyl-CoA; CDP-DG(a-13:0/i-15:0); Coenzyme A; Cytidine monophosphate; Cytidine triphosphate; Dihydroxyacetone phosphate; Glycerol 3-phosphate; Hydrogen Ion; Isopentadecanoyl-CoA; LysoPA(a-13:0/0:0); NAD; NADH; PA(a-13:0/i-15:0); PG(16:0/16:0); PGP(a-13:0/i-15:0); Phosphate; Pyrophosphate; Water

## Reactions among these elements
1. Dihydroxyacetone phosphate + NADH => Glycerol 3-phosphate + NAD; catalyst: Glycerol-3-phosphate dehydrogenase [NAD(+)], cytoplasmic (GPD1)
2. Anteisotridecanoyl-CoA + Glycerol 3-phosphate => Coenzyme A + LysoPA(a-13:0/0:0); catalyst: Glycerol-3-phosphate acyltransferase
3. LysoPA(a-13:0/0:0) + Isopentadecanoyl-CoA => PA(a-13:0/i-15:0) + Coenzyme A; catalyst: 1-Acyl-sn-glycerol-3-phosphate acyltransferase epsilon
4. Cytidine triphosphate + PA(a-13:0/i-15:0) => Pyrophosphate + CDP-DG(a-13:0/i-15:0); catalyst: Phosphatidate cytidylyltransferase 2
5. CDP-DG(a-13:0/i-15:0) + Glycerol 3-phosphate => PGP(a-13:0/i-15:0) + Cytidine monophosphate; catalyst: CDP-diacylglycerol--glycerol-3-phosphate 3-phosphatidyltransferase, mitochondrial

## References
PMID 16305752, PMID 16276094, PMID 19393038